One subsystem of TBepimetabat2973Balanced (celawson87/reverseEcology), a genome-scale metabolic model of an organism or community that the file does not name: 3 reactions and 3 genes.

reaction | equation | compartment | EC | gene rule | PMID
Thiamine transport in via proton symport | H+ [extracellular] + Thiamin [extracellular] ⇌ H+ [cytoplasm] + Thiamin [cytoplasm] | several | - | kb|g.236053.CDS.515 or kb|g.236053.CDS.507 or kb|g.236053.CDS.567 | -
Uracil ion-coupled transport | H+ [extracellular] + Uracil [extracellular] ⇌ H+ [cytoplasm] + Uracil [cytoplasm] | several | 2.A.40.-.- | kb|g.236053.CDS.515 or kb|g.236053.CDS.507 or kb|g.236053.CDS.567 | -
allantoin transport in via proton symport | H+ [extracellular] + Allantoin [extracellular] ⇌ H+ [cytoplasm] + Allantoin [cytoplasm] | several | - | kb|g.236053.CDS.515 or kb|g.236053.CDS.507 or kb|g.236053.CDS.567 | -

Genes: kb|g.236053.CDS.515, kb|g.236053.CDS.507, kb|g.236053.CDS.567

Subsystem: Purine Utilization|Hydantoin metabolism